One subsystem of AGORA2 Salmonella enterica subsp enterica serovar Enteritidis str 22510 1, a genome-scale metabolic model of Salmonella enterica subsp enterica serovar Enteritidis str 22510 1, version 2.01: 30 reactions and 24 genes.

reaction | equation | compartment | EC | gene rule | PMID
3-deoxy-D-manno-octulosonic-acid 8-phosphate synthease, reversible | D-Arabinose 5-phosphate + Water + Phosphoenolpyruvate <-> 3-Deoxy-D-manno-octulosonate 8-phosphate + hydrogenphosphate | cytosol | 2.5.1.55 | SEEE5101_RS32245 | -
3-deoxy-manno-octulosonate-8-phosphatase | Water + 3-Deoxy-D-manno-octulosonate 8-phosphate -> 3-Deoxy-D-manno-2-octulosonate + hydrogenphosphate | cytosol | 3.1.3.45 | SEEE5101_RS40015 | -
3-deoxy-manno-octulosonate cytidylyltransferase | CTP + 3-Deoxy-D-manno-2-octulosonate -> CMP-3-deoxy-D-manno-octulosonate + Diphosphate | cytosol | 2.7.7.38 | SEEE5101_RS29665 | -
3-deoxy-D-manno-octulosonic acid transferase | CMP-3-deoxy-D-manno-octulosonate + KDO-lipid IV(A) <-> CMP + proton + KDO(2)-lipid IV(A) | cytosol | 2.4.99.13 | - | -
Endotoxin Synthesis (lauroyl transferase) | Dodecanoyl-ACP (n-C12:0ACP) + KDO(2)-lipid IV(A) -> acyl carrier protein + KDO(2)-lipid IV(A) with laurate | cytosol | 2.3.1.- | SEEE5101_RS34125 or SEEE5101_RS32920 or SEEE5101_RS25125 | -
Endotoxin Synthesis (myristoyl transferase) | KDO(2)-lipid IV(A) with laurate + Myristoyl-ACP (n-C14:0ACP) -> acyl carrier protein + KDO(2)-lipid (A) | cytosol | 2.3.1.- | - | -
heptosyltransferase I (LPS core synthesis) | ADP-L-glycero-D-manno-heptose + KDO(2)-lipid (A) -> ADP + proton + heptosyl-kdo2-lipidA | cytosol | 2.4.1.- | SEEE5101_RS40850 | -
heptosyltransferase II (LPS core synthesis) | ADP-L-glycero-D-manno-heptose + heptosyl-kdo2-lipidA -> ADP + proton + heptosyl-heptosyl-kdo2-lipidA | cytosol | 2.4.1.- | SEEE5101_RS40855 | -
LPS heptose kinase I (LPS core synthesis) | ATP + heptosyl-heptosyl-kdo2-lipidA -> ADP + proton + phospho-heptosyl-heptosyl-kdo2-lipidA | cytosol | 2.7.1.166 | SEEE5101_RS40805 | -
heptosyltransferase III (LPS core synthesis) | ADP-L-glycero-D-manno-heptose + phospho-heptosyl-heptosyl-kdo2-lipidA -> ADP + proton + heptosyl-phospho-heptosyl-heptosyl-kdo2-lipidA | cytosol | 2.4.1.- | SEEE5101_RS40795 | -
LPS heptose kinase II (LPS core synthesis) | ATP + heptosyl-phospho-heptosyl-heptosyl-kdo2-lipidA -> ADP + proton + phospho-heptosyl-phospho-heptosyl-heptosyl-kdo2-lipidA | cytosol | 2.7.1.167 | SEEE5101_RS40830 | -
3-deoxy-D-manno-octulosonic acid transferase III (LPS core biosynthesis) | CMP-3-deoxy-D-manno-octulosonate + phospho-heptosyl-phospho-heptosyl-heptosyl-kdo2-lipidA -> CMP + proton + kdo-phospho-heptosyl-phospho-heptosyl-heptosyl-kdo2-lipidA | cytosol | 2.4.99.12 | SEEE5101_RS40835 | -
rhamnosyltransferase I (LPS core biosynthesis) | dTDP-L-rhamnose + kdo-phospho-heptosyl-phospho-heptosyl-heptosyl-kdo2-lipidA -> dTDP + proton + inner core oligosaccharide lipid A (E coli) | cytosol | 2.4.1.- | - | -
glucosyltransferase I (LPS core synthesis) | inner core oligosaccharide lipid A (E coli) + UDPglucose -> glucosyl-inner core oligosaccharide lipid A + proton + UDP | cytosol | 2.4.1.- | SEEE5101_RS40800 | -
galactosyltransferase I (LPS core synthesis) | glucosyl-inner core oligosaccharide lipid A + UDPglucose -> galactosyl-glucosyl-inner core oligosaccharide lipid A + proton + UDP | cytosol | 2.4.1.- | SEEE5101_RS40815 | -
glucosyltransferase II (LPS core synthesis) | galactosyl-glucosyl-inner core oligosaccharide lipid A + UDPglucose -> glucosyl-galactosyl-glucosyl-inner core oligosaccharide lipid A + proton + UDP | cytosol | 2.4.1.- | SEEE5101_RS48240 | -
glucosyltransferase III (LPS core synthesis) | glucosyl-galactosyl-glucosyl-inner core oligosaccharide lipid A + UDPglucose -> glucosyl-glucosyl-galactosyl-glucosyl-inner core oligosaccharide lipid A + proton + UDP | cytosol | 2.4.1.- | - | -
heptosyltransferase IV (LPS core synthesis) | ADP-L-glycero-D-manno-heptose + glucosyl-glucosyl-galactosyl-glucosyl-inner core oligosaccharide lipid A -> ADP + core oligosaccharide lipid A + proton | cytosol | 2.4.1.56 | SEEE5101_RS40840 | -
3-deoxy-D-manno-octulosonic acid transferase | CMP-3-deoxy-D-manno-octulosonate + 2,3,23-Tetrakis(beta-hydroxymyristoyl)-D-glucosaminyl-1,6-beta-D-glucosamine 1,4-bisphosphate -> CMP + proton + KDO-lipid IV(A) | cytosol | 2.4.99.12 | - | -
sedoheptulose 7-phosphate isomerase (reversible) | Sedoheptulose 7-phosphate <-> D-Glycero-D-manno-heptose 7-phosphate | cytosol | 5.3.1.- | - | -
D-glycero-D-manno-heptose 7-phosphate kinase | ATP + D-Glycero-D-manno-heptose 7-phosphate -> ADP + D-Glycero-D-manno-heptose 1,7-bisphosphate + proton | cytosol | 2.7.1.167, 2.7.7.70 | - | -
D-glycero-D-manno-heptose 1,7-bisphosphate phosphatase | D-Glycero-D-manno-heptose 1,7-bisphosphate + Water -> D-Glycero-D-manno-heptose 1-phosphate + hydrogenphosphate | cytosol | 3.1.3.82, 3.1.3.83 | SEEE5101_RS34015 | -
D-glycero-D-manno-hepose 1-phosphate adenyltransferase | ATP + D-Glycero-D-manno-heptose 1-phosphate + proton -> ADP-D-glycero-D-manno-heptose + Diphosphate | cytosol | 2.7.1.167, 2.7.7.70 | - | -
ADP-D-glycero-D-manno-heptose epimerase | ADP-D-glycero-D-manno-heptose -> ADP-L-glycero-D-manno-heptose | cytosol | 5.1.3.20 | SEEE5101_RS40860 | -
dTDP-4-dehydrorhamnose reductase, reversible | dTDP-4-dehydro-6-deoxy-L-mannose(2-) + proton + Nicotinamide adenine dinucleotide phosphate - reduced <-> dTDP-L-rhamnose + Nicotinamide adenine dinucleotide phosphate | cytosol | 1.1.1.133 | SEEE5101_RS27915 | -
UDP-3-O-acetylglucosamine deacetylase | Water + UDP-3-O-(3-hydroxytetradecanoyl)-N-acetylglucosamine -> Acetate + UDP-3-O-(3-hydroxytetradecanoyl)-D-glucosamine | cytosol | 3.5.1.108 | SEEE5101_RS33425 | -
UDP-3-O-(3-hydroxymyristoyl)glucosamine acyltransferase | (R)-3-Hydroxytetradecanoyl-[acyl-carrier protein] + UDP-3-O-(3-hydroxytetradecanoyl)-D-glucosamine -> acyl carrier protein + proton + UDP-2,3-bis(3-hydroxytetradecanoyl)glucosamine | cytosol | 2.3.1.191 | SEEE5101_RS33905 | -
Lipid A disaccaride synthase | 2,3-Bis(3-hydroxytetradecanoyl)-beta-D-glucosaminyl 1-phosphate + UDP-2,3-bis(3-hydroxytetradecanoyl)glucosamine -> proton + Lipid A Disaccharide + UDP | cytosol | 2.4.1.182 | SEEE5101_RS33920 | -
Tetraacyldisaccharide 4kinase | ATP + Lipid A Disaccharide -> ADP + proton + 2,3,23-Tetrakis(beta-hydroxymyristoyl)-D-glucosaminyl-1,6-beta-D-glucosamine 1,4-bisphosphate | cytosol | 2.7.1.130 | SEEE5101_RS29680 | -
UDP-sugar hydrolase | Water + UDP-2,3-bis(3-hydroxytetradecanoyl)glucosamine -> 2 proton + 2,3-Bis(3-hydroxytetradecanoyl)-beta-D-glucosaminyl 1-phosphate + UMP | cytosol | 3.6.1.45 | SEEE5101_RS31535 | -

Subsystem: Lipopolysaccharide biosynthesis